KBase model GCF_000299235.1: Reactions with no subsystem (part 2 of 2)
Organism: Leptospirillum ferriphilum ML-04
187 reactions and 130 genes.

- 15-methyl-3-hydroxy-hexa-decanoyl-ACP => H2O + 15-methyl-trans-hexa-dec-2-enoyl-ACP in the cytosol. 15-methyl-3-hydroxy-hexa-decanoyl-ACP hydro-lyase (EC 4.2.1.0), no gene assigned.
- NADH + H+ + 15-methyl-trans-hexa-dec-2-enoyl-ACP => NAD + 15-methyl-hexa-decanoyl-ACP in the cytosol. 15-methyl-trans-hexa-dec-2-enoyl-ACP:NAD+ oxidoreductase (A-specific) (EC 1.3.1.0), encoded by LFML04_RS05190.
- NADPH + H+ + 4-methyl-3-oxo-pentanoyl-ACP <=> NADP + 4-methyl-3-hydroxy-pentanoyl-ACP in the cytosol. 4-methyl-3-oxo-pentanoyl-ACP:NADP+ oxidoreductase (EC 1.1.1.0), encoded by LFML04_RS10375.
- NADPH + H+ + 4-methyl-3-oxo-hexanoyl-ACP <=> NADP + 4-methyl-3-hydroxy-hexanoyl-ACP in the cytosol. 4-methyl-3-oxo-hexanoyl-ACP:NADP+ oxidoreductase (EC 1.1.1.0), encoded by LFML04_RS10375.
- 4-methyl-3-hydroxy-hexanoyl-ACP => H2O + 4-methyl-trans-hex-2-enoyl-ACP in the cytosol. 4-methyl-3-hydroxy-hexanoyl-ACP hydro-lyase (EC 4.2.1.0), no gene assigned.
- NADH + H+ + 4-methyl-trans-hex-2-enoyl-ACP => NAD + 4-methyl-hexanoyl-ACP in the cytosol. 4-methyl-trans-hex-2-enoyl-ACP:NAD+ oxidoreductase (A-specific) (EC 1.3.1.0), encoded by LFML04_RS05190.
- Malonyl-acyl-carrierprotein- + 4-methyl-hexanoyl-ACP => CO2 + ACP + 6-methyl-3-oxo-octanoyl-ACP in the cytosol. 4-methyl-hexanoyl-ACP:malonyl-[acyl-carrier-protein] C-acyltransferase (decarboxylating) (EC 2.3.1.0), encoded by LFML04_RS10385 and LFML04_RS10365.
- NADPH + H+ + 6-methyl-3-oxo-octanoyl-ACP <=> NADP + 6-methyl-3-hydroxy-octanoyl-ACP in the cytosol. 6-methyl-3-oxo-octanoyl-ACP:NADP+ oxidoreductase (EC 1.1.1.0), encoded by LFML04_RS10375.
- 6-methyl-3-hydroxy-octanoyl-ACP => H2O + 6-methyl-trans-oct-2-enoyl-ACP in the cytosol. 6-methyl-3-hydroxy-octanoyl-ACP hydro-lyase (EC 4.2.1.0), no gene assigned.
- NADH + H+ + 6-methyl-trans-oct-2-enoyl-ACP => NAD + 6-methyl-octanoyl-ACP in the cytosol. 6-methyl-trans-oct-2-enoyl-ACP:NAD+ oxidoreductase (A-specific) (EC 1.3.1.0), encoded by LFML04_RS05190.
- Malonyl-acyl-carrierprotein- + 6-methyl-octanoyl-ACP => CO2 + ACP + 8-methyl-3-oxo-decanoyl-ACP in the cytosol. 6-methyl-octanoyl-ACP:malonyl-[acyl-carrier-protein] C-acyltransferase (decarboxylating) (EC 2.3.1.0), encoded by LFML04_RS10385 and LFML04_RS10365.
- NADPH + H+ + 8-methyl-3-oxo-decanoyl-ACP <=> NADP + 8-methyl-3-hydroxy-decanoyl-ACP in the cytosol. 8-methyl-3-oxo-decanoyl-ACP:NADP+ oxidoreductase (EC 1.1.1.0), encoded by LFML04_RS10375.
- 8-methyl-3-hydroxy-decanoyl-ACP => H2O + 8-methyl-trans-dec-2-enoyl-ACP in the cytosol. 8-methyl-3-hydroxy-decanoyl-ACP hydro-lyase (EC 4.2.1.0), no gene assigned.
- NADH + H+ + 8-methyl-trans-dec-2-enoyl-ACP => NAD + 8-methyl-decanoyl-ACP in the cytosol. 8-methyl-trans-dec-2-enoyl-ACP:NAD+ oxidoreductase (A-specific) (EC 1.3.1.0), encoded by LFML04_RS05190.
- Malonyl-acyl-carrierprotein- + 8-methyl-decanoyl-ACP => CO2 + ACP + 10-methyl-3-oxo-dodecanoyl-ACP in the cytosol. 8-methyl-decanoyl-ACP:malonyl-[acyl-carrier-protein] C-acyltransferase (decarboxylating) (EC 2.3.1.0), encoded by LFML04_RS10385 and LFML04_RS10365.
- NADPH + H+ + 10-methyl-3-oxo-dodecanoyl-ACP <=> NADP + 10-methyl-3-hydroxy-dodecanoyl-ACP in the cytosol. 10-methyl-3-oxo-dodecanoyl-ACP:NADP+ oxidoreductase (EC 1.1.1.0), encoded by LFML04_RS10375.
- 10-methyl-3-hydroxy-dodecanoyl-ACP => H2O + 10-methyl-trans-dodec-2-enoyl-ACP in the cytosol. 10-methyl-3-hydroxy-dodecanoyl-ACP hydro-lyase (EC 4.2.1.0), no gene assigned.
- NADH + H+ + 10-methyl-trans-dodec-2-enoyl-ACP => NAD + 10-methyl-dodecanoyl-ACP in the cytosol. 10-methyl-trans-dodec-2-enoyl-ACP:NAD+ oxidoreductase (A-specific) (EC 1.3.1.0), encoded by LFML04_RS05190.
- Malonyl-acyl-carrierprotein- + 10-methyl-dodecanoyl-ACP => CO2 + ACP + 12-methyl-3-oxo-tetra-decanoyl-ACP in the cytosol. 10-methyl-dodecanoyl-ACP:malonyl-[acyl-carrier-protein] C-acyltransferase (decarboxylating) (EC 2.3.1.0), encoded by LFML04_RS10385 and LFML04_RS10365.
- NADPH + H+ + 12-methyl-3-oxo-tetra-decanoyl-ACP <=> NADP + 12-methyl-3-hydroxy-tetra-decanoyl-ACP in the cytosol. 12-methyl-3-oxo-tetra-decanoyl-ACP:NADP+ oxidoreductase (EC 1.1.1.0), encoded by LFML04_RS10375.
- 12-methyl-3-hydroxy-tetra-decanoyl-ACP => H2O + 12-methyl-trans-tetra-dec-2-enoyl-ACP in the cytosol. 12-methyl-3-hydroxy-tetra-decanoyl-ACP hydro-lyase (EC 4.2.1.0), no gene assigned.
- NADH + H+ + 12-methyl-trans-tetra-dec-2-enoyl-ACP => NAD + 12-methyl-tetra-decanoyl-ACP in the cytosol. 12-methyl-trans-tetra-dec-2-enoyl-ACP:NAD+ oxidoreductase (A-specific) (EC 1.3.1.0), encoded by LFML04_RS05190.
- Malonyl-acyl-carrierprotein- + 12-methyl-tetra-decanoyl-ACP => CO2 + ACP + 14-methyl-3-oxo-hexa-decanoyl-ACP in the cytosol. 12-methyl-tetra-decanoyl-ACP:malonyl-[acyl-carrier-protein] C-acyltransferase (decarboxylating) (EC 2.3.1.0), encoded by LFML04_RS10385 and LFML04_RS10365.
- NADPH + H+ + 14-methyl-3-oxo-hexa-decanoyl-ACP <=> NADP + 14-methyl-3-hydroxy-hexa-decanoyl-ACP in the cytosol. 14-methyl-3-oxo-hexa-decanoyl-ACP:NADP+ oxidoreductase (EC 1.1.1.0), encoded by LFML04_RS10375.
- 14-methyl-3-hydroxy-hexa-decanoyl-ACP => H2O + 14-methyl-trans-hexa-dec-2-enoyl-ACP in the cytosol. 14-methyl-3-hydroxy-hexa-decanoyl-ACP hydro-lyase (EC 4.2.1.0), no gene assigned.
- NADH + H+ + 14-methyl-trans-hexa-dec-2-enoyl-ACP => NAD + 14-methyl-hexa-decanoyl-ACP in the cytosol. 14-methyl-trans-hexa-dec-2-enoyl-ACP:NAD+ oxidoreductase (A-specific) (EC 1.3.1.0), encoded by LFML04_RS05190.
- Citrate <=> Isocitrate in the cytosol. citrate hydroxymutase (EC 4.2.1.3), encoded by LFML04_RS03955.
- => DNA replication in the cytosol. DNA replication, encoded by LFML04_RS10190 and LFML04_RS00010 and LFML04_RS10080 and LFML04_RS01370 and LFML04_RS06590 and LFML04_RS11360 and LFML04_RS09185 and LFML04_RS00015 and LFML04_RS12950 and LFML04_RS00870 and LFML04_RS00020 and LFML04_RS00005 and LFML04_RS07815 and LFML04_RS06585.
- H2O + gly-asp-L <=> Glycine + L-Aspartate in the cytosol. aminopeptidase (EC 3.4.13.18), encoded by LFML04_RS07600 or LFML04_RS00040 or LFML04_RS01820 or LFML04_RS12735 or LFML04_RS12735.
- H2O + Gly-Phe <=> Glycine + L-Phenylalanine in the cytosol. Gly-Phe aminopeptidase (EC 3.4.11.2), encoded by LFML04_RS07600 or LFML04_RS00040 or LFML04_RS01820 or LFML04_RS12735 or LFML04_RS12735.
- H2O + L-alanylglycine <=> Glycine + L-Alanine in the cytosol. aminopeptidase (EC 3.4.13.18), encoded by LFML04_RS07600 or LFML04_RS00040 or LFML04_RS01820 or LFML04_RS12735 or LFML04_RS12735.
- H2O + Gly-Tyr <=> Glycine + L-Tyrosine in the cytosol. Gly-Try aminopeptidase (EC 3.4.11.2), encoded by LFML04_RS07600 or LFML04_RS00040 or LFML04_RS01820 or LFML04_RS12735 or LFML04_RS12735.
- H2O + Gly-Gln <=> Glycine + L-Glutamine in the cytosol. aminopeptidase (EC 3.4.13.18), encoded by LFML04_RS07600 or LFML04_RS00040 or LFML04_RS01820 or LFML04_RS12735 or LFML04_RS12735.
- H2O + Gly-Cys <=> Glycine + L-Cysteine in the cytosol. Gly-Cys aminopeptidase (EC 3.4.11.2), encoded by LFML04_RS07600 or LFML04_RS00040 or LFML04_RS01820 or LFML04_RS12735 or LFML04_RS12735.
- H2O + gly-glu-L <=> L-Glutamate + Glycine in the cytosol. methionyl aminopeptidase, encoded by LFML04_RS07600 or LFML04_RS00040 or LFML04_RS01820 or LFML04_RS12735 or LFML04_RS12735.
- ATP + L-Glutamate + 10-Formyltetrahydrofolate => ADP + Phosphate + H+ + 10-Formyl-THF-L-glutamate in the cytosol. 10-Formyltetrahydrofolate:L-glutamate ligase (ADP-forming) (EC 6.3.2.12, 6.3.2.17), encoded by LFML04_RS09445.
- H2O + ala-L-glu-L <=> L-Glutamate + L-Alanine in the cytosol. methionyl aminopeptidase, encoded by LFML04_RS07600 or LFML04_RS00040 or LFML04_RS01820 or LFML04_RS12735 or LFML04_RS12735.
- 2-Oxoglutarate + 4-Hydroxy-L-glutamate <=> L-Glutamate + 4-Hydroxy-2-oxoglutarate in the cytosol. 4-Hydroxy-L-glutamate:2-oxoglutarate aminotransferase (EC 2.6.1.23), encoded by LFML04_RS06145 and LFML04_RS06220.
- H2O + 2 ATP + 2 L-Glutamine + Hydrogenobyrinate <=> 2 ADP + PPi + 2 L-Glutamate + H+ + Hydrogenobyrinate diamide in the cytosol. Hydrogenobyrinate  <=> Hydrogenobyrinate a,c diamide, encoded by LFML04_RS02300.
- H2O + ala-L-Thr-L <=> L-Alanine + L-Threonine in the cytosol. methionyl aminopeptidase, encoded by LFML04_RS07600 or LFML04_RS00040 or LFML04_RS01820 or LFML04_RS12735 or LFML04_RS12735.
- H2O + Ala-Gln <=> L-Alanine + L-Glutamine in the cytosol. aminopeptidase (EC 3.4.13.18), encoded by LFML04_RS07600 or LFML04_RS00040 or LFML04_RS01820 or LFML04_RS12735 or LFML04_RS12735.
- H2O + ala-L-asp-L <=> L-Alanine + L-Aspartate in the cytosol. aminopeptidase (EC 3.4.13.18), encoded by LFML04_RS07600 or LFML04_RS00040 or LFML04_RS01820 or LFML04_RS12735 or LFML04_RS12735.
- H2O + Ala-His <=> L-Alanine + L-Histidine in the cytosol. aminopeptidase (EC 3.4.13.18), encoded by LFML04_RS07600 or LFML04_RS00040 or LFML04_RS01820 or LFML04_RS12735 or LFML04_RS12735.
- H2O + H+ + met-L-ala-L <=> L-Alanine + L-Methionine in the cytosol. methionyl aminopeptidase, encoded by LFML04_RS07600 or LFML04_RS00040 or LFML04_RS01820 or LFML04_RS12735 or LFML04_RS12735.
- H2O + Gly-Met <=> Glycine + L-Methionine in the cytosol. aminopeptidase (EC 3.4.13.18), encoded by LFML04_RS07600 or LFML04_RS00040 or LFML04_RS01820 or LFML04_RS12735 or LFML04_RS12735.
- H2O + Gly-Leu <=> Glycine + L-Leucine in the cytosol. Gly-Leu aminopeptidase (EC 3.4.11.2), encoded by LFML04_RS07600 or LFML04_RS00040 or LFML04_RS01820 or LFML04_RS12735 or LFML04_RS12735.
- H2O + gly-asn-L <=> Glycine + L-Asparagine in the cytosol. methionyl aminopeptidase, encoded by LFML04_RS07600 or LFML04_RS00040 or LFML04_RS01820 or LFML04_RS12735 or LFML04_RS12735.
- NAD + TTP <=> NADP + H+ + dTDP in the cytosol. NAD kinase (dTTP) (EC 2.7.1.23), encoded by LFML04_RS09430.
- H2O + gly-pro-L => Glycine + L-Proline in the cytosol. methionyl aminopeptidase, encoded by LFML04_RS07600 or LFML04_RS00040 or LFML04_RS01820 or LFML04_RS12735 or LFML04_RS12735.
- ATP + CoA + fa4 => PPi + AMP + fa4coa in the cytosol. FACOAL150(anteiso) (EC 6.2.1.3), encoded by LFML04_RS04885.
- ATP + H2CO3 + AIR => ADP + Phosphate + H+ + 5'-Phosphoribosyl-4-carboxy-5-aminoimidazole in the cytosol. NCAIR synthetase and NCAIR mutase, encoded by LFML04_RS06750 and LFML04_RS06745.
- NADH + H+ + 14-methyl-trans-pentadec-2-enoyl-ACP => NAD + 14-methyl-pentadecanoyl-ACP in the cytosol. 14-methyl-trans-pentadec-2-enoyl-ACP:NAD+ oxidoreductase (A-specific) (EC 1.3.1.0), encoded by LFML04_RS05190.
- H2O + AIR <=> 0.5 O2 + Phosphate + H+ + Glycolaldehyde + Toxopyrimidine in the cytosol. 4-amino-5-hydroxymethyl-2-methylpyrimidine synthetase, encoded by LFML04_RS05015.
- Acetyl-CoA + Carboxybiotin-carboxyl-carrier protein => Malonyl-CoA + Holo-[carboxylase] in the cytosol. Acetyl-CoA:carbon-dioxide ligase (ADP-forming) (EC 6.4.1.2), encoded by LFML04_RS06580 and LFML04_RS09450.
- NADH + H+ + 10-methyl-trans-undec-2-enoyl-ACP => NAD + 10-methyl-undecanoyl-ACP in the cytosol. 10-methyl-trans-undec-2-enoyl-ACP:NAD+ oxidoreductase (A-specific) (EC 1.3.1.0), encoded by LFML04_RS05190.
- Malonyl-acyl-carrierprotein- + 10-methyl-undecanoyl-ACP => CO2 + ACP + 12-methyl-3-oxo-tridecanoyl-ACP in the cytosol. 10-methyl-undecanoyl-ACP:malonyl-[acyl-carrier-protein] C-acyltransferase (decarboxylating) (EC 2.3.1.0), encoded by LFML04_RS10385 and LFML04_RS10365.
- NADPH + H+ + 12-methyl-3-oxo-tridecanoyl-ACP <=> NADP + 12-methyl-3-hydroxy-tridecanoyl-ACP in the cytosol. 12-methyl-3-oxo-tridecanoyl-ACP:NADP+ oxidoreductase (EC 1.1.1.0), encoded by LFML04_RS10375.
- NADH + H+ + 6-methyl-trans-hept-2-enoyl-ACP => NAD + 6-methyl-heptanoyl-ACP in the cytosol. 6-methyl-trans-hept-2-enoyl-ACP:NAD+ oxidoreductase (A-specific) (EC 1.3.1.0), encoded by LFML04_RS05190.
- Malonyl-acyl-carrierprotein- + 6-methyl-heptanoyl-ACP => CO2 + ACP + 8-methyl-3-oxo-nonanoyl-ACP in the cytosol. 6-methyl-heptanoyl-ACP:malonyl-[acyl-carrier-protein] C-acyltransferase (decarboxylating) (EC 2.3.1.0), encoded by LFML04_RS10385 and LFML04_RS10365.
- NADPH + H+ + 8-methyl-3-oxo-nonanoyl-ACP <=> NADP + 8-methyl-3-hydroxy-nonanoyl-ACP in the cytosol. 8-methyl-3-oxo-nonanoyl-ACP:NADP+ oxidoreductase (EC 1.1.1.0), encoded by LFML04_RS10375.
- H+ + dATP + GMP <=> GDP + dADP in the cytosol. guanylate kinase (GMP:dATP), encoded by LFML04_RS07325.
- => RNA transcription in the cytosol. RNA transcription, encoded by LFML04_RS10780 and LFML04_RS01610 and LFML04_RS07705 and LFML04_RS07590 and LFML04_RS07700 and LFML04_RS05320 and LFML04_RS10360 and LFML04_RS05110 and LFML04_RS12095.
- O2 + 4 H+ + 4 Cytochrome c2+ <=> 2 H2O + 4 Cytochrome c3+ in the cytosol. Ferrocytochrome-c:oxygen oxidoreductase (EC 1.7.2.1, 1.9.3.1), encoded by (LFML04_RS07035 and LFML04_RS09570) or (LFML04_RS09530 and LFML04_RS06455 and LFML04_RS08985).
- H2O + NAD + Aminoacetaldehyde => NADH + Glycine + 2 H+ in the cytosol. aldehyde dehydrogenase (aminoacetaldehyde, NAD), encoded by LFML04_RS10910.
- H2O + Ala-Leu => L-Alanine + L-Leucine in the cytosol. aminopeptidase (EC 3.4.13.18), encoded by LFML04_RS07600 or LFML04_RS00040 or LFML04_RS01820 or LFML04_RS12735 or LFML04_RS12735.
- ATP + CoA + fa12 => PPi + AMP + fa12coa in the cytosol. FACOAL170(anteiso) (EC 6.2.1.3), encoded by LFML04_RS04885.
- => Protein biosynthesis in the cytosol. Protein biosynthesis, encoded by LFML04_RS07650 and LFML04_RS00520 and LFML04_RS02170 and LFML04_RS10065 and LFML04_RS10865 and LFML04_RS02255 and LFML04_RS12145 and LFML04_RS10395 and LFML04_RS00505 and LFML04_RS05325 and LFML04_RS06990 and LFML04_RS07615 and LFML04_RS11435 and LFML04_RS12910 and LFML04_RS10075 and LFML04_RS07710 and LFML04_RS05135 and LFML04_RS11450 and LFML04_RS06575 and LFML04_RS11530 and LFML04_RS10060 and LFML04_RS00525 and LFML04_RS00570 and LFML04_RS07585 and LFML04_RS07265 and LFML04_RS07810 and LFML04_RS07660 and LFML04_RS07690 and LFML04_RS07640 and LFML04_RS06165 and LFML04_RS07670 and LFML04_RS07655 and LFML04_RS09230 and LFML04_RS05415 and LFML04_RS11455 and LFML04_RS07695 and LFML04_RS07620 and LFML04_RS07645 and LFML04_RS09120 and LFML04_RS07720 and LFML04_RS00530 and LFML04_RS07635 and LFML04_RS05435 and LFML04_RS10200 and LFML04_RS00565 and LFML04_RS06285 and LFML04_RS07270 and LFML04_RS10795 and LFML04_RS07630 and LFML04_RS12010 and LFML04_RS11720 and LFML04_RS05680 and LFML04_RS07625 and LFML04_RS07675.
- ALCTT <=> 2-Oxo-3-hydroxyisovalerate in the cytosol. 2-Acetolactate methylmutase (EC 5.4.99.3), encoded by LFML04_RS12320.
- hexadecanoyl-acp + Malonyl-acyl-carrierprotein- => CO2 + ACP + 3-Oxooctodecanoyl-ACP in the cytosol. 3-Oxooctodecanoyl-ACP:malonyl-[acyl-carrier-protein] C-acyltransferase (decarboxylating) (EC 2.3.1.0), encoded by LFML04_RS10385 and LFML04_RS10365.
- NADPH + H+ + 3-Oxooctodecanoyl-ACP <=> NADP + 3-Hydroxyoctodecanoyl-ACP in the cytosol. 3-Hydroxyoctodecanoyl-ACP:NADP+ oxidoreductase (EC 1.1.1.0), encoded by LFML04_RS10375.
- H2O + 5-Hydroxyisourate => CO2 + H+ + (R)-Allantoin in the cytosol. rxn04132, no gene assigned.
- ATP + CoA + fa1 => PPi + AMP + fa1coa in the cytosol. FACOAL140(ISO) (EC 6.2.1.3), encoded by LFML04_RS04885.
- NADH + H+ + 4-methyl-trans-pent-2-enoyl-ACP => NAD + 4-methyl-pentanoyl-ACP in the cytosol. 4-methyl-trans-pent-2-enoyl-ACP:NAD+ oxidoreductase (A-specific) (EC 1.3.1.0), encoded by LFML04_RS05190.
- Malonyl-acyl-carrierprotein- + 4-methyl-pentanoyl-ACP => CO2 + ACP + 6-methyl-3-oxo-heptanoyl-ACP in the cytosol. 4-methyl-pentanoyl-ACP:malonyl-[acyl-carrier-protein] C-acyltransferase (decarboxylating) (EC 2.3.1.0), encoded by LFML04_RS10385 and LFML04_RS10365.
- NADPH + H+ + 6-methyl-3-oxo-heptanoyl-ACP <=> NADP + 6-methyl-3-hydroxy-heptanoyl-ACP in the cytosol. 6-methyl-3-oxo-heptanoyl-ACP:NADP+ oxidoreductase (EC 1.1.1.0), encoded by LFML04_RS10375.
- NADH + H+ + 12-methyl-trans-tridec-2-enoyl-ACP => NAD + 12-methyl-tridecanoyl-ACP in the cytosol. 12-methyl-trans-tridec-2-enoyl-ACP:NAD+ oxidoreductase (A-specific) (EC 1.3.1.0), encoded by LFML04_RS05190.
- Malonyl-acyl-carrierprotein- + 12-methyl-tridecanoyl-ACP => CO2 + ACP + 14-methyl-3-oxo-pentadecanoyl-ACP in the cytosol. 12-methyl-tridecanoyl-ACP:malonyl-[acyl-carrier-protein] C-acyltransferase (decarboxylating) (EC 2.3.1.0), encoded by LFML04_RS10385 and LFML04_RS10365.
- NADPH + H+ + 14-methyl-3-oxo-pentadecanoyl-ACP <=> NADP + 14-methyl-3-hydroxy-pentadecanoyl-ACP in the cytosol. 14-methyl-3-oxo-pentadecanoyl-ACP:NADP+ oxidoreductase (EC 1.1.1.0), encoded by LFML04_RS10375.
- H+ + Glycerol-3-phosphate + Palmitoyl-CoA => CoA + 1-hexadecanoyl-sn-glycerol 3-phosphate in the cytosol. glycerol-3-phosphate: acyl-coa acyltransferase (16:0) (EC 2.3.1.15), encoded by LFML04_RS10390 and LFML04_RS09060.
- Palmitoyl-CoA + 1-hexadecanoyl-sn-glycerol 3-phosphate => CoA + 1,2-dihexadecanoyl-sn-glycerol 3-phosphate in the cytosol. palmitoyl-1-acylglycerol-3-phosphate O-acyltransferase (EC 2.3.1.51), encoded by LFML04_RS07070.
- ATP + CoA + fa11 => PPi + AMP + fa11coa in the cytosol. FACOAL170(ISO) (EC 6.2.1.3), encoded by LFML04_RS04885.
- D-glucose-6-phosphate <=> D-fructose-6-phosphate in the cytosol. D-glucose-6-phosphate aldose-ketose-isomerase (EC 5.3.1.9), encoded by LFML04_RS04810.
- ATP + CoA + fa3 => PPi + AMP + fa3coa in the cytosol. FACOAL150(ISO) (EC 6.2.1.3), encoded by LFML04_RS04885.
- NAD + Dihydrolipoamide <=> NADH + H+ + Lipoamide in the cytosol. Dihydrolipoamide:NAD+ oxidoreductase (EC 1.8.1.4), encoded by LFML04_RS00770 or LFML04_RS06415.
- NADH + H+ + 8-methyl-trans-non-2-enoyl-ACP => NAD + 8-methyl-nonanoyl-ACP in the cytosol. 8-methyl-trans-non-2-enoyl-ACP:NAD+ oxidoreductase (A-specific) (EC 1.3.1.0), encoded by LFML04_RS05190.
- Malonyl-acyl-carrierprotein- + 8-methyl-nonanoyl-ACP => CO2 + ACP + 10-methyl-3-oxo-undecanoyl-ACP in the cytosol. 8-methyl-nonanoyl-ACP:malonyl-[acyl-carrier-protein] C-acyltransferase (decarboxylating) (EC 2.3.1.0), encoded by LFML04_RS10385 and LFML04_RS10365.
- NADPH + H+ + 10-methyl-3-oxo-undecanoyl-ACP <=> NADP + 10-methyl-3-hydroxy-undecanoyl-ACP in the cytosol. 10-methyl-3-oxo-undecanoyl-ACP:NADP+ oxidoreductase (EC 1.1.1.0), encoded by LFML04_RS10375.
- Phosphate + Glycogen <=> Glucose-1-phosphate + glycogen(n-1) in the cytosol. 1,4-alpha-glucan-branching enzyme, encoded by LFML04_RS06425.
- H2O + 5-Hydroxyisourate => CO2 + H+ + Allantoin in the cytosol. rxn04133, no gene assigned.
- H2O2 + trdrd => 2 H2O + trdox in the cytosol. hydrogen peroxide reductase (thioredoxin) (EC 1.11.1.-), encoded by LFML04_RS05360 and LFML04_RS01815.
- NADH + H+ + trans-Octodec-2-enoyl-ACP => NAD + Octodecanoyl-ACP in the cytosol. trans-Octodec-2-enoyl-ACP:NAD+ oxidoreductase (A-specific) (EC 1.3.1.0), encoded by LFML04_RS05190.
- 2 Phosphatidylglycerol dioctadecanoyl => Glycerol + Stearoylcardiolipin (B. subtilis) in the cytosol. stearoyl-cardiolipin synthase, no gene assigned.
- Isopentenyldiphosphate + all-trans-Heptaprenyl diphosphate => PPi + H+ + Farnesylfarnesylgeraniol in the cytosol. rxn12008 (EC 2.5.1.-), no gene assigned.
- O2 + 2 2-Octaprenylphenol => 2 2-Octaprenyl-6-hydroxyphenol in the cytosol. 2-octaprenylphenol hydroxylase, no gene assigned.
- 2-Oxoglutarate + H+ + Isochorismate => CO2 + Pyruvate + SHCHC in the cytosol. menaquinone biosynthesis protein-related (EC 2.5.1.64, 4.1.1.71, 4.1.3.-), no gene assigned.
- CO2 + Acetyl-CoA + H+ + Reducedferredoxin <=> CoA + Pyruvate + Oxidizedferredoxin in the cytosol. pyruvate ferredoxin oxidoreductase (EC 1.2.7.1), encoded by (LFML04_RS11780 and LFML04_RS11750) or (LFML04_RS11785 and LFML04_RS11755).
- TPP + ALCTT <=> Pyruvate + 2-Hydroxyethyl-ThPP in the cytosol. 2-Acetolactate pyruvate-lyase (carboxylating) (EC 2.2.1.6), encoded by LFML04_RS12330 and LFML04_RS12325.
- 2-Oxobutyrate + 2-Hydroxyethyl-ThPP <=> TPP + 2-Aceto-2-hydroxybutanoate in the cytosol. (S)-2-Aceto-2-hydroxybutanoate pyruvate-lyase (carboxylating) (EC 2.2.1.6), encoded by LFML04_RS12330 and LFML04_RS12325.
- 3 H2O + H2S + 3 Oxidizedferredoxin <=> 6 H+ + Sulfite + 3 Reducedferredoxin in the cytosol. sulphite reductase (EC 1.8.7.1), encoded by LFML04_RS06805.
- NAD + 4-Hydroxy-benzylalcohol => NADH + H+ + p-Hydroxybenzaldehyde in the cytosol. 4-hydroxy-benzyl-alcohol dehydrogenase, no gene assigned.
- H2O + Adenosine 3-5-bisphosphate => Phosphate + AMP in the cytosol. Adenosine 3',5'-bisphosphate 3'-phosphohydrolase (EC 3.1.3.7), no gene assigned.
- O2 + 2-Octaprenyl-6-methoxyphenol => H2O + 2-Octaprenyl-6-methoxy-1,4-benzoquinone in the cytosol. 2-octaprenyl-6-methoxyphenol hydroxylase, no gene assigned.